AGORA2 Acinetobacter baumannii AB405E4: genome-scale metabolic model of Acinetobacter baumannii AB405E4 (version 2.01)
AGORA2 reconstructs the metabolism of human-associated microbes: drafts from KBase/ModelSEED refined with the DEMETER pipeline (Heinken et al. 2023, PMID 36658342).

The model has 1550 reactions, 1351 metabolites and 787 genes. Metabolites by compartment: cytosol 1071, extracellular space 140, periplasm 140.

Subsystems (reactions, genes):
- Transport, periplasmatic: 303, 0
- Glycerophospholipid metabolism: 182, 24
- Exchange/demand reaction: 154, 107
- Fatty acid synthesis: 131, 27
- Nucleotide interconversion: 56, 32
- Valine, leucine, and isoleucine metabolism: 36, 40
- Cell wall biosynthesis: 34, 19
- Lipopolysaccharide biosynthesis: 30, 12
- Arginine and proline metabolism: 26, 31
- Glycolysis/gluconeogenesis: 26, 35
- Folate metabolism: 24, 20
- Glycine, serine, alanine, and threonine metabolism: 22, 27
- Ubiquinone and other terpenoid-quinone biosynthesis: 20, 8
- Methionine and cysteine metabolism: 20, 22
- Citric acid cycle: 19, 21
- NAD metabolism: 19, 19
- Reactions with no subsystem: 19, 7
- Pyruvate metabolism: 18, 24
- Peptide metabolism: 18, 6
- Phenylalanine metabolism: 18, 24
- Histidine metabolism: 17, 20
- Pentose phosphate pathway: 16, 14
- Biotin metabolism: 15, 6
- Terpenoid backbone biosynthesis: 14, 8
- Glyoxylate and dicarboxylate metabolism: 14, 15
- Purine catabolism: 13, 13
- Vitamin B12 metabolism: 13, 7
- Thiamine metabolism: 13, 14
- Vitamin B2 metabolism: 13, 14
- Butanoate metabolism: 12, 21
- Purine synthesis: 12, 10
- Benzoate degradation: 11, 17
- Tryptophan metabolism: 11, 22
- CoA synthesis: 11, 8
- Lysine metabolism: 10, 15
- Vitamin B6 metabolism: 10, 8
- Glutamate metabolism: 10, 13
- Alanine and aspartate metabolism: 10, 16
- Tyrosine metabolism: 9, 14
- Pyrimidine synthesis: 9, 16
- Heme synthesis: 9, 8
- Propanoate metabolism: 8, 11
- Fatty acid oxidation: 8, 11
- Sulfur metabolism: 8, 10
- Pyrimidine catabolism: 8, 5
- Glutathione metabolism: 7, 11
- Urea cycle: 7, 9
- Aminosugar metabolism: 7, 7
- Drug metabolism: 6, 3
- Beta-alanine metabolism: 5, 8
- Nitrogen metabolism: 5, 3
- Unassigned: 5, 4
- Pentose and glucuronate interconversions: 4, 4
- Naphthalene degradation: 4, 2
- Others: 4, 8
- Tetrahydrobiopterin metabolism: 3, 3
- Cholesterol metabolism: 3, 2
- Fructose and mannose metabolism: 3, 4
- Nucleotide salvage pathway: 3, 2
- Inositol phosphate metabolism: 3, 1
- ROS detoxification: 3, 9
- Polycyclic aromatic hydrocarbon degradation: 2, 1
- Nucleotide sugar metabolism: 2, 2
- Galactose metabolism: 2, 3
- tRNA Charging: 2, 2
- Starch and sucrose metabolism: 2, 2
- Carbon fixation pathways in prokaryotes: 1, 5
- Aminobenzoate degradation: 1, 1
- Phosphonate and phosphinate metabolism: 1, 1
- Ascorbate and aldarate metabolism: 1, 1
- Miscellaneous: 1, 2
- Biosynthesis of siderophore group nonribosomal peptides: 1, 1
- Transport, extracellular: 1, 1
- Aminophosphonate metabolism: 1, 1
- Oxidative phosphorylation: 1, 1